One subsystem of 1795.26 (emmamglass/ProbioticsAndWomensHealth), a genome-scale metabolic model of Mycolicibacterium neoaurum: 3 reactions and 2 genes.
The model file names no subsystems; reactions are grouped by the subsystem or pathway that their identifiers have in BiGG, VMH, KEGG or MetaCyc, so a group may be only a fragment of its pathway.
Identifiers like myn:MyAD_14225 are KEGG genes, often of other species, which seem to stand in for this genome's matching genes.

1. Primary-Amine Oxidase, EC 1.4.3.21
   N-Methylputrescine + O2 => 1-Methylpyrrolinium + NH3 + H2O2  (cytosol)
   Genes: myn:MyAD_14225

2. Primary-Amine Oxidase, EC 1.4.3.21
   Cadaverine + H2O + O2 => 5-Aminopentanal + NH3 + H2O2  (cytosol)
   Genes: myn:MyAD_14225

3. (E)-cinnamoyl-CoA:(R)-phenyllactate CoA-transferase, EC 2.8.3.17
   (E)-Cinnamoyl-CoA + PLCT <=> (R)-Phenyllactyl-CoA + H+ + (E)-Cinnamate  (cytosol)
   Genes: pcol:F1325_16665

Genes: myn:MyAD_14225, pcol:F1325_16665

Subsystem: Tropane, piperidine and pyridine alkaloid biosynthesis